One subsystem of AGORA2 Campylobacter coli H56, a genome-scale metabolic model of Campylobacter coli H56, version 2.01: 3 reactions and 5 genes.

1. galactarate dehydratase, EC 4.2.1.42
   D-Galactarate -> 5-Dehydro-4-deoxy-D-glucarate + H2O  (cytosol)
   Genes: WP_002845764.1 or CCO96_RS07070
   MetaNetX MNXR2498

2. 5-Dehydro-4-deoxy-D-glucarate hydro-lyase (decarboxylating), irreversible
   5-Dehydro-4-deoxy-D-glucarate + H+ -> 2,5-Dioxopentanoate + CO2 + H2O  (cytosol)
   Genes: WP_002799454.1 or CCO96_RS00775

3. L-Gulono-1,4-lactone lactonohydrolase
   L-gulono-1,4-lactone + H2O <-> L-gulonate + H+  (cytosol)
   Genes: WP_002845717.1

Genes: WP_002799454.1, CCO96_RS00775, WP_002845764.1, CCO96_RS07070, WP_002845717.1

Subsystem: Ascorbate and aldarate metabolism